Pathway: Carbapenem biosynthesis - Halomonas sp. 'Soap Lake #7'
KEGG pathway haso00332
Organism: Halomonas sp. 'Soap Lake #7' (Prokaryotes > Bacteria > other Gammaproteobacteria > Halomonas)
Projected from a reference pathway through KEGG orthologs, so not all of it need apply to this organism.
Only part of this genome's gene assignments is listed here.
Class: Metabolism > Biosynthesis of other secondary metabolites

## Reactions
L-Glutamate => L-Glutamyl 5-phosphate. ATP + L-Glutamate <=> ADP + L-Glutamyl 5-phosphate (R00239, EC 2.7.2.11). Catalysed by glutamate 5-kinase: B2G49_20620.
L-Glutamyl 5-phosphate => L-Glutamate 5-semialdehyde. L-Glutamate 5-semialdehyde + Orthophosphate + NADP+ <=> L-Glutamyl 5-phosphate + NADPH + H+ (R03313, EC 1.2.1.41). Catalysed by glutamate-5-semialdehyde dehydrogenase: B2G49_08820.
